Reactions with no subsystem in Yarrowia lipolytica CLIB122 (part 1 of 3)
Subsystem of blankName (JBiaggi/GECKO), a genome-scale metabolic model of Yarrowia lipolytica CLIB122. It holds 998 reactions and 893 genes.

1. taurcholate via ABC system
   ATP [cytoplasm] + H2O [cytoplasm] + taurocholic acid [cytoplasm] => H+_p+1 [cytoplasm] + ADP [cytoplasm] + phosphate [cytoplasm] + taurocholic acid [vacuole] Closed in the default model.

2. 4-amino-5-hydroxymethyl-2-methylpyrimidine synthetase
   2 H+_p+1 + 5'-phosphoribosyl-5-aminoimidazole + 0.844042 prot_standard => glycolaldehyde + phosphate + 4-amino-5-hydroxymethyl-2-methylpyrimidine  (cytoplasm)

3. ATP deamination
   H+_p+1 + ATP + H2O => ammonium + ITP  (cytoplasm)

4. dATP deamination
   H+_p+1 + H2O + dATP => ammonium + dITP  (cytoplasm)

5. ADP deamination
   H+_p+1 + ADP + H2O => ammonium + IDP  (cytoplasm)

6. dADP deamination
   H+_p+1 + H2O + dADP => ammonium + dIDP  (cytoplasm)

7. L-2-amino-3-oxobutanoate decarboxylation (spontaneous)
   H+_p+1 + L-2-amino-3-oxobutanoate => aminoacetone + carbon dioxide  (cytoplasm)

8. thiazole phosphate synthesis (ribose 5-phosphate)
   H+_p+1 + L-glycine + L-cysteine + O-acetyl-L-homoserine + ribose-5-phosphate + 0.844042 prot_standard => gamma-aminobutyrate + acetate + 3 H2O + ammonium + pyruvate + 4-methyl-5-(2-phosphonooxyethyl)thiazole + carbon dioxide  (cytoplasm)

9. thiazole phosphate synthesis (xylulose 5-phosphate)
   H+_p+1 + L-glycine + L-cysteine + O-acetyl-L-homoserine + D-xylulose 5-phosphate + 0.844042 prot_standard => gamma-aminobutyrate + acetate + 3 H2O + ammonium + pyruvate + 4-methyl-5-(2-phosphonooxyethyl)thiazole + carbon dioxide  (cytoplasm)

10. alcohol dehydrogenase, (acetaldehyde to ethanol)
   H+_p+1 + NADH + acetaldehyde + 0.00294087 prot_Q6CGT5 => NAD + ethanol  (cytoplasm)
   Genes: YALI0A16379g

11. L-1-pyrroline-3-hydroxy-5-carboxylate spontaneous conversion to L-4-hydroxyglutamate semialdehyde
   H2O + H+_p+1 + 1-pyrroline-3-hydroxy-5-carboxylic acid => L-4-hydroxyglutamic semialdehyde  (mitochondrion)

12. spontaneous 2-amino-3-carboxymuconate-6-semialdehyde to quinolinate
   2-amino-3-carboxymuconate-6-semialdehyde => H2O + quinolinate  (cytoplasm)

13. reduced glutathione via ABC system
   ATP [cytoplasm] + H2O [cytoplasm] + glutathione [cytoplasm] => H+_p+1 [cytoplasm] + ADP [cytoplasm] + phosphate [cytoplasm] + glutathione [vacuole] Closed in the default model.

14. usage_prot_A0A1D8ND08
   prot_pool => prot_A0A1D8ND08  (cytoplasm)
   Genes: YALI1D03865g

15. usage_prot_B5FVA8
   prot_pool => prot_B5FVA8  (cytoplasm)
   Genes: YALI0B01771g

16. usage_prot_B5FVB8
   => prot_B5FVB8  (cytoplasm)
   Genes: YALI0B21527g

17. usage_prot_B5FVG3
   => prot_B5FVG3  (cytoplasm)
   Genes: YALI0E32164g

18. usage_prot_B5FVG6
   => prot_B5FVG6  (cytoplasm)
   Genes: YALI0E32736g

19. usage_prot_B5FVH7
   prot_pool => prot_B5FVH7  (cytoplasm)
   Genes: YALI0E12628g

20. usage_prot_B5RSK7
   => prot_B5RSK7  (cytoplasm)
   Genes: YALI0F04114g

21. usage_prot_F2Z5Z3
   => prot_F2Z5Z3  (cytoplasm)
   Genes: YALI0A10659g

22. usage_prot_F2Z5Z5
   => prot_F2Z5Z5  (cytoplasm)
   Genes: YALI0B07667g

23. usage_prot_F2Z5Z7
   prot_pool => prot_F2Z5Z7  (cytoplasm)
   Genes: YALI0B09361g

24. usage_prot_F2Z623
   prot_pool => prot_F2Z623  (cytoplasm)
   Genes: YALI0B01848g

25. usage_prot_F2Z627
   prot_pool => prot_F2Z627  (cytoplasm)
   Genes: YALI0E27654g

26. usage_prot_F2Z630
   => prot_F2Z630  (cytoplasm)
   Genes: YALI0C23859g

27. usage_prot_F2Z650
   => prot_F2Z650  (cytoplasm)
   Genes: YALI0E01056g

28. usage_prot_F2Z653
   prot_pool => prot_F2Z653  (cytoplasm)
   Genes: YALI0A08998g

29. usage_prot_F2Z672
   => prot_F2Z672  (cytoplasm)
   Genes: YALI0B22308g

30. usage_prot_F2Z678
   => prot_F2Z678  (cytoplasm)
   Genes: YALI0E17787g

31. usage_prot_F2Z685
   prot_pool => prot_F2Z685  (cytoplasm)
   Genes: YALI0A20350g

32. usage_prot_F2Z694
   => prot_F2Z694  (cytoplasm)
   Genes: YALI0D08228g

33. usage_prot_F2Z695
   prot_pool => prot_F2Z695  (cytoplasm)
   Genes: YALI0F19712g

34. usage_prot_F2Z697
   prot_pool => prot_F2Z697  (cytoplasm)
   Genes: YALI0C22616g

35. usage_prot_F2Z699
   => prot_F2Z699  (cytoplasm)
   Genes: YALI0F25135g

36. usage_prot_F2Z6C9
   => prot_F2Z6C9  (cytoplasm)
   Genes: YALI0D04422g

37. usage_prot_F2Z6G2
   prot_pool => prot_F2Z6G2  (cytoplasm)
   Genes: YALI0B11330g

38. usage_prot_F2Z6H3
   => prot_F2Z6H3  (cytoplasm)
   Genes: YALI0B13816g

39. usage_prot_F2Z6I5
   => prot_F2Z6I5  (cytoplasm)
   Genes: YALI0E15378g

40. usage_prot_F2Z6J3
   => prot_F2Z6J3  (cytoplasm)
   Genes: YALI0F01320g

41. usage_prot_F2Z6J4
   => prot_F2Z6J4  (cytoplasm)
   Genes: YALI0A09042g

42. usage_prot_O74932
   => prot_O74932  (cytoplasm)
   Genes: YALI0E14685g

43. usage_prot_O74934
   => prot_O74934  (cytoplasm)
   Genes: YALI0E32835g

44. usage_prot_O74935
   => prot_O74935  (cytoplasm)
   Genes: YALI0F10857g

45. usage_prot_O74936
   => prot_O74936  (cytoplasm)
   Genes: YALI0D24750g

46. usage_prot_P18120
   prot_pool => prot_P18120  (cytoplasm)
   Genes: YALI0C00407g

47. usage_prot_P29407
   => prot_P29407  (cytoplasm)
   Genes: YALI0D12400g

48. usage_prot_P30614
   => prot_P30614  (cytoplasm)
   Genes: YALI0F09185g

49. usage_prot_P34229
   => prot_P34229  (cytoplasm)
   Genes: YALI0B15059g

50. usage_prot_P38997
   => prot_P38997  (cytoplasm)
   Genes: YALI0B15444g

51. usage_prot_P41555
   => prot_P41555  (cytoplasm)
   Genes: YALI0C16885g

52. usage_prot_P41923
   => prot_P41923  (cytoplasm)
   Genes: YALI0F21527g

53. usage_prot_P41943
   => prot_P41943  (cytoplasm)
   Genes: YALI0C23617g

54. usage_prot_P59680
   => prot_P59680  (cytoplasm)
   Genes: YALI0D16357g

55. usage_prot_Q05493
   => prot_Q05493  (cytoplasm)
   Genes: YALI0E18568g

56. usage_prot_Q12725
   => prot_Q12725  (cytoplasm)
   Genes: YALI0F05390g

57. usage_prot_Q12726
   => prot_Q12726  (cytoplasm)
   Genes: YALI0F31075g

58. usage_prot_Q6BZP5
   => prot_Q6BZP5  (cytoplasm)
   Genes: YALI0F31999g

59. usage_prot_Q6BZQ3
   => prot_Q6BZQ3  (cytoplasm)
   Genes: YALI0F31735g

60. ribonucleotide reductase
   ADP [nucleus] + TRX1 [nucleus] + 0.260271 prot_Q6BZQ3 [cytoplasm] => H2O [nucleus] + dADP [nucleus] + TRX1-disulphide [nucleus]
   Genes: YALI0F31735g

61. ribonucleotide reductase
   TRX1 [nucleus] + CDP [nucleus] + 0.213388 prot_Q6BZQ3 [cytoplasm] => H2O [nucleus] + TRX1-disulphide [nucleus] + dCDP [nucleus]
   Genes: YALI0F31735g

62. ribonucleotide reductase
   TRX1 [nucleus] + GDP [nucleus] + 0.383501 prot_Q6BZQ3 [cytoplasm] => H2O [nucleus] + TRX1-disulphide [nucleus] + dGDP [nucleus]
   Genes: YALI0F31735g

63. usage_prot_Q6BZS4
   => prot_Q6BZS4  (cytoplasm)
   Genes: YALI0F31273g

64. usage_prot_Q6BZT1
   => prot_Q6BZT1  (cytoplasm)
   Genes: YALI0F31119g

65. usage_prot_Q6BZT7
   => prot_Q6BZT7  (cytoplasm)
   Genes: YALI0F30987g

66. usage_prot_Q6BZU4
   prot_pool => prot_Q6BZU4  (cytoplasm)
   Genes: YALI0F30833g

67. usage_prot_Q6BZU5
   => prot_Q6BZU5  (cytoplasm)
   Genes: YALI0F30811g

68. usage_prot_Q6BZU8
   => prot_Q6BZU8  (cytoplasm)
   Genes: YALI0F30745g

69. usage_prot_Q6BZV1
   => prot_Q6BZV1  (cytoplasm)
   Genes: YALI0F30679g

70. usage_prot_Q6BZV6
   prot_pool => prot_Q6BZV6  (cytoplasm)
   Genes: YALI0F30569g

71. usage_prot_Q6BZW0
   => prot_Q6BZW0  (cytoplasm)
   Genes: YALI0F30481g

72. usage_prot_Q6BZW6
   => prot_Q6BZW6  (cytoplasm)
   Genes: YALI0F30349g

73. usage_prot_Q6BZX6
   => prot_Q6BZX6  (cytoplasm)
   Genes: YALI0F30129g

74. usage_prot_Q6BZX9
   => prot_Q6BZX9  (cytoplasm)
   Genes: YALI0F30063g

75. usage_prot_Q6BZY1
   => prot_Q6BZY1  (cytoplasm)
   Genes: YALI0F30019g

76. usage_prot_Q6BZY3
   prot_pool => prot_Q6BZY3  (cytoplasm)
   Genes: YALI0F29975g

77. usage_prot_Q6BZY8
   => prot_Q6BZY8  (cytoplasm)
   Genes: YALI0F29843g

78. usage_prot_Q6BZZ0
   prot_pool => prot_Q6BZZ0  (cytoplasm)
   Genes: YALI0F29711g

79. usage_prot_Q6BZZ4
   prot_pool => prot_Q6BZZ4  (cytoplasm)
   Genes: YALI0F29623g

80. usage_prot_Q6BZZ9
   => prot_Q6BZZ9  (cytoplasm)
   Genes: YALI0F29337g

81. usage_prot_Q6C009
   prot_pool => prot_Q6C009  (cytoplasm)
   Genes: YALI0F28765g

82. usage_prot_Q6C012
   => prot_Q6C012  (cytoplasm)
   Genes: YALI0F28655g

83. usage_prot_Q6C025
   prot_pool => prot_Q6C025  (cytoplasm)
   Genes: YALI0F28369g

84. usage_prot_Q6C031
   prot_pool => prot_Q6C031  (cytoplasm)
   Genes: YALI0F28193g

85. usage_prot_Q6C045
   => prot_Q6C045  (cytoplasm)
   Genes: YALI0F27885g

86. usage_prot_Q6C055
   prot_pool => prot_Q6C055  (cytoplasm)
   Genes: YALI0F27665g

87. usage_prot_Q6C071
   => prot_Q6C071  (cytoplasm)
   Genes: YALI0F27313g

88. usage_prot_Q6C074
   => prot_Q6C074  (cytoplasm)
   Genes: YALI0F27247g

89. usage_prot_Q6C090
   => prot_Q6C090  (cytoplasm)
   Genes: YALI0F26785g

90. lysoPA phosphatase, cytoplasm
   1-acyl-sn-glycerol 3-phosphate + H2O + 0.0105005 prot_Q6C090 => 1-monoglyceride + phosphate  (cytoplasm)
   Genes: YALI0F26785g

91. usage_prot_Q6C097
   => prot_Q6C097  (cytoplasm)
   Genes: YALI0F26609g

92. usage_prot_Q6C098
   => prot_Q6C098  (cytoplasm)
   Genes: YALI0F26587g

93. usage_prot_Q6C0A1
   => prot_Q6C0A1  (cytoplasm)
   Genes: YALI0F26521g

94. usage_prot_Q6C0A4
   => prot_Q6C0A4  (cytoplasm)
   Genes: YALI0F26455g

95. usage_prot_Q6C0A5
   prot_pool => prot_Q6C0A5  (cytoplasm)
   Genes: YALI0F26433g

96. usage_prot_Q6C0B0
   => prot_Q6C0B0  (cytoplasm)
   Genes: YALI0F26323g

97. usage_prot_Q6C0B4
   => prot_Q6C0B4  (cytoplasm)
   Genes: YALI0F26191g

98. usage_prot_Q6C0B7
   => prot_Q6C0B7  (cytoplasm)
   Genes: YALI0F26125g

99. usage_prot_Q6C0C8
   => prot_Q6C0C8  (cytoplasm)
   Genes: YALI0F25817g

100. usage_prot_Q6C0C9
   => prot_Q6C0C9  (cytoplasm)
   Genes: YALI0F25795g

101. usage_prot_Q6C0D6
   prot_pool => prot_Q6C0D6  (cytoplasm)
   Genes: YALI0F25641g

102. usage_prot_Q6C0D8
   prot_pool => prot_Q6C0D8  (cytoplasm)
   Genes: YALI0F25597g

103. usage_prot_Q6C0E0
   prot_pool => prot_Q6C0E0  (cytoplasm)
   Genes: YALI0F25553g

104. usage_prot_Q6C0G0
   => prot_Q6C0G0  (cytoplasm)
   Genes: YALI0F25047g

105. usage_prot_Q6C0G2
   => prot_Q6C0G2  (cytoplasm)
   Genes: YALI0F25003g

106. usage_prot_Q6C0G5
   => prot_Q6C0G5  (cytoplasm)
   Genes: YALI0F24937g

107. usage_prot_Q6C0G7
   => prot_Q6C0G7  (cytoplasm)
   Genes: YALI0F24893g

108. usage_prot_Q6C0H4
   => prot_Q6C0H4  (cytoplasm)
   Genes: YALI0F24673g

109. usage_prot_Q6C0H5
   => prot_Q6C0H5  (cytoplasm)
   Genes: YALI0F24651g

110. usage_prot_Q6C0I1
   => prot_Q6C0I1  (cytoplasm)
   Genes: YALI0F24475g

111. usage_prot_Q6C0K3
   => prot_Q6C0K3  (cytoplasm)
   Genes: YALI0F23947g

112. usage_prot_Q6C0K5
   => prot_Q6C0K5  (cytoplasm)
   Genes: YALI0F23903g

113. usage_prot_Q6C0K8
   => prot_Q6C0K8  (cytoplasm)
   Genes: YALI0F23837g

114. usage_prot_Q6C0L1
   => prot_Q6C0L1  (cytoplasm)
   Genes: YALI0F23749g

115. usage_prot_Q6C0L2
   => prot_Q6C0L2  (cytoplasm)
   Genes: YALI0F23727g

116. usage_prot_Q6C0L8
   => prot_Q6C0L8  (cytoplasm)
   Genes: YALI0F23573g

117. usage_prot_Q6C0M3
   => prot_Q6C0M3  (cytoplasm)
   Genes: YALI0F23463g

118. usage_prot_Q6C0M4
   => prot_Q6C0M4  (cytoplasm)
   Genes: YALI0F23441g

119. usage_prot_Q6C0N2
   => prot_Q6C0N2  (cytoplasm)
   Genes: YALI0F23243g

120. usage_prot_Q6C0N3
   => prot_Q6C0N3  (cytoplasm)
   Genes: YALI0F23221g

121. usage_prot_Q6C0P5
   => prot_Q6C0P5  (cytoplasm)
   Genes: YALI0F22825g

122. usage_prot_Q6C0P7
   => prot_Q6C0P7  (cytoplasm)
   Genes: YALI0F22781g

123. usage_prot_Q6C0Q5
   prot_pool => prot_Q6C0Q5  (cytoplasm)
   Genes: YALI0F22605g

124. usage_prot_Q6C0Q9
   => prot_Q6C0Q9  (cytoplasm)
   Genes: YALI0F22517g

125. usage_prot_Q6C0S5
   => prot_Q6C0S5  (cytoplasm)
   Genes: YALI0F22121g

126. usage_prot_Q6C0U0
   => prot_Q6C0U0  (cytoplasm)
   Genes: YALI0F21791g

127. usage_prot_Q6C0W3
   => prot_Q6C0W3  (cytoplasm)
   Genes: YALI0F21219g

128. usage_prot_Q6C0W4
   prot_pool => prot_Q6C0W4  (cytoplasm)
   Genes: YALI0F21197g

129. usage_prot_Q6C0W8
   prot_pool => prot_Q6C0W8  (cytoplasm)
   Genes: YALI0F21109g

130. usage_prot_Q6C0X8
   => prot_Q6C0X8  (cytoplasm)
   Genes: YALI0F20900g

131. usage_prot_Q6C0Y3
   => prot_Q6C0Y3  (cytoplasm)
   Genes: YALI0F20790g

132. usage_prot_Q6C0Y7
   => prot_Q6C0Y7  (cytoplasm)
   Genes: YALI0F20702g

133. usage_prot_Q6C0Z3
   => prot_Q6C0Z3  (cytoplasm)
   Genes: YALI0F20570g

134. usage_prot_Q6C0Z6
   => prot_Q6C0Z6  (cytoplasm)
   Genes: YALI0F20504g

135. usage_prot_Q6C104
   prot_pool => prot_Q6C104  (cytoplasm)
   Genes: YALI0F20328g

136. usage_prot_Q6C105
   => prot_Q6C105  (cytoplasm)
   Genes: YALI0F20306g

137. usage_prot_Q6C107
   => prot_Q6C107  (cytoplasm)
   Genes: YALI0F20262g

138. usage_prot_Q6C109
   => prot_Q6C109  (cytoplasm)
   Genes: YALI0F20218g

139. usage_prot_Q6C122
   => prot_Q6C122  (cytoplasm)
   Genes: YALI0F19866g

140. usage_prot_Q6C137
   prot_pool => prot_Q6C137  (cytoplasm)
   Genes: YALI0F19536g

141. usage_prot_Q6C138
   => prot_Q6C138  (cytoplasm)
   Genes: YALI0F19514g

142. 1-acyl-sn-gylcerol-3-phosphate acyltransferase
   acyl-CoA [endoplasmic reticulum membrane] + 1-acyl-sn-glycerol 3-phosphate [endoplasmic reticulum membrane] + 0.48651 prot_Q6C138 [cytoplasm] => coenzyme A [endoplasmic reticulum membrane] + phosphatidate [endoplasmic reticulum membrane]
   Genes: YALI0F19514g Closed in the default model.

143. usage_prot_Q6C140
   => prot_Q6C140  (cytoplasm)
   Genes: YALI0F19470g

144. usage_prot_Q6C141
   => prot_Q6C141  (cytoplasm)
   Genes: YALI0F19448g

145. usage_prot_Q6C152
   prot_pool => prot_Q6C152  (cytoplasm)
   Genes: YALI0F19184g

146. usage_prot_Q6C158
   => prot_Q6C158  (cytoplasm)
   Genes: YALI0F19052g

147. DAG kinase
   diglyceride [endoplasmic reticulum membrane] + CTP [endoplasmic reticulum membrane] + 0.248545 prot_Q6C158 [cytoplasm] => CDP [endoplasmic reticulum membrane] + H+_p+1 [endoplasmic reticulum membrane] + phosphatidate [endoplasmic reticulum membrane]
   Genes: YALI0F19052g Closed in the default model.

148. usage_prot_Q6C177
   => prot_Q6C177  (cytoplasm)
   Genes: YALI0F18590g

149. usage_prot_Q6C181
   => prot_Q6C181  (cytoplasm)
   Genes: YALI0F18502g

150. usage_prot_Q6C194
   => prot_Q6C194  (cytoplasm)
   Genes: YALI0F18216g

151. yUMP synthetase
   uracil + ribose-5-phosphate + 1.59524 prot_Q6C194 => pseudouridine 5'-phosphate + H2O  (cytoplasm)
   Genes: YALI0F18216g

152. yUMP synthetase (reversible)
   pseudouridine 5'-phosphate + H2O + 22.6893 prot_Q6C194 => uracil + ribose-5-phosphate  (cytoplasm)
   Genes: YALI0F18216g

153. yUMP synthetase
   uracil + ribose-5-phosphate + 0.57225 prot_Q6C7U6 => pseudouridine 5'-phosphate + H2O  (cytoplasm)
   Genes: YALI0D25234g

154. yUMP synthetase (reversible)
   pseudouridine 5'-phosphate + H2O + 1.3163 prot_Q6C7U6 => uracil + ribose-5-phosphate  (cytoplasm)
   Genes: YALI0D25234g

155. yUMP synthetase
   uracil + ribose-5-phosphate + 1.76906 prot_Q6CC39 => pseudouridine 5'-phosphate + H2O  (cytoplasm)
   Genes: YALI0C12749g

156. yUMP synthetase (reversible)
   pseudouridine 5'-phosphate + H2O + 3.58728 prot_Q6CC39 => uracil + ribose-5-phosphate  (cytoplasm)
   Genes: YALI0C12749g

157. pyrimidine-nucleoside phosphorylase (uracil) (reversible)
   uracil + alpha-D-ribose 1-phosphate + 0.844042 prot_standard => uridine + phosphate  (cytoplasm)

158. pyrimidine-nucleoside phosphorylase (uracil)
   uridine + phosphate + 0.844042 prot_standard => uracil + alpha-D-ribose 1-phosphate  (cytoplasm)

159. uridine hydrolase
   uridine + H2O + 0.498125 prot_Q6C307 => uracil + D-ribose  (cytoplasm)
   Genes: YALI0F03597g

160. usage_prot_Q6C1A0
   => prot_Q6C1A0  (cytoplasm)
   Genes: YALI0F18084g

161. usage_prot_Q6C1A3
   => prot_Q6C1A3  (cytoplasm)
   Genes: YALI0F17996g

162. usage_prot_Q6C1A9
   => prot_Q6C1A9  (cytoplasm)
   Genes: YALI0F17820g

163. usage_prot_Q6C1B7
   => prot_Q6C1B7  (cytoplasm)
   Genes: YALI0F17644g

164. usage_prot_Q6C1E0
   => prot_Q6C1E0  (cytoplasm)
   Genes: YALI0F17138g

165. usage_prot_Q6C1F0
   prot_pool => prot_Q6C1F0  (cytoplasm)
   Genes: YALI0F16896g

166. usage_prot_Q6C1F3
   => prot_Q6C1F3  (cytoplasm)
   Genes: YALI0F16819g

167. usage_prot_Q6C1F6
   => prot_Q6C1F6  (cytoplasm)
   Genes: YALI0F16709g

168. usage_prot_Q6C1G6
   prot_pool => prot_Q6C1G6  (cytoplasm)
   Genes: YALI0F16423g

169. usage_prot_Q6C1H2
   => prot_Q6C1H2  (cytoplasm)
   Genes: YALI0F16291g

170. usage_prot_Q6C1H3
   prot_pool => prot_Q6C1H3  (cytoplasm)
   Genes: YALI0F16225g

171. usage_prot_Q6C1H5
   => prot_Q6C1H5  (cytoplasm)
   Genes: YALI0F16181g

172. usage_prot_Q6C1I4
   prot_pool => prot_Q6C1I4  (cytoplasm)
   Genes: YALI0F15983g

173. usage_prot_Q6C1K0
   => prot_Q6C1K0  (cytoplasm)
   Genes: YALI0F15631g

174. usage_prot_Q6C1K2
   => prot_Q6C1K2  (cytoplasm)
   Genes: YALI0F15587g

175. usage_prot_Q6C1K5
   => prot_Q6C1K5  (cytoplasm)
   Genes: YALI0F15433g

176. usage_prot_Q6C1K9
   => prot_Q6C1K9  (cytoplasm)
   Genes: YALI0F15345g

177. usage_prot_Q6C1N6
   => prot_Q6C1N6  (cytoplasm)
   Genes: YALI0F14729g

178. usage_prot_Q6C1Q9
   => prot_Q6C1Q9  (cytoplasm)
   Genes: YALI0F14223g

179. usage_prot_Q6C1R8
   => prot_Q6C1R8  (cytoplasm)
   Genes: YALI0F14025g

180. usage_prot_Q6C1S0
   prot_pool => prot_Q6C1S0  (cytoplasm)
   Genes: YALI0F13981g

181. usage_prot_Q6C1S2
   prot_pool => prot_Q6C1S2  (cytoplasm)
   Genes: YALI0F13937g

182. usage_prot_Q6C1S6
   prot_pool => prot_Q6C1S6  (cytoplasm)
   Genes: YALI0F13739g

183. usage_prot_Q6C1T4
   => prot_Q6C1T4  (cytoplasm)
   Genes: YALI0F13541g

184. usage_prot_Q6C1T8
   => prot_Q6C1T8  (cytoplasm)
   Genes: YALI0F13453g

185. usage_prot_Q6C1V3
   prot_pool => prot_Q6C1V3  (cytoplasm)
   Genes: YALI0F13145g

186. usage_prot_Q6C1W2
   prot_pool => prot_Q6C1W2  (cytoplasm)
   Genes: YALI0F12925g

187. usage_prot_Q6C1X0
   => prot_Q6C1X0  (cytoplasm)
   Genes: YALI0F12749g

188. usage_prot_Q6C1X5
   => prot_Q6C1X5  (cytoplasm)
   Genes: YALI0F12639g

189. usage_prot_Q6C1Z1
   => prot_Q6C1Z1  (cytoplasm)
   Genes: YALI0F12199g

190. usage_prot_Q6C1Z2
   => prot_Q6C1Z2  (cytoplasm)
   Genes: YALI0F12177g

191. usage_prot_Q6C1Z6
   prot_pool => prot_Q6C1Z6  (cytoplasm)
   Genes: YALI0F12089g

192. usage_prot_Q6C203
   => prot_Q6C203  (cytoplasm)
   Genes: YALI0F11935g

193. usage_prot_Q6C211
   => prot_Q6C211  (cytoplasm)
   Genes: YALI0F11759g

194. usage_prot_Q6C216
   prot_pool => prot_Q6C216  (cytoplasm)
   Genes: YALI0F11649g

195. usage_prot_Q6C219
   => prot_Q6C219  (cytoplasm)
   Genes: YALI0F11583g

196. usage_prot_Q6C231
   => prot_Q6C231  (cytoplasm)
   Genes: YALI0F11297g

197. usage_prot_Q6C234
   => prot_Q6C234  (cytoplasm)
   Genes: YALI0F11231g

198. usage_prot_Q6C246
   => prot_Q6C246  (cytoplasm)
   Genes: YALI0F10923g

199. usage_prot_Q6C282
   prot_pool => prot_Q6C282  (cytoplasm)
   Genes: YALI0F10010g

200. PC phospholipase A2, lipid particle
   H2O [lipid particle] + phosphatidylcholine [lipid particle] + 0.947732 prot_Q6C282 [cytoplasm] => H+_p+1 [lipid particle] + fatty acid [lipid particle] + 1-acylglycerophosphocholine [lipid particle]
   Genes: YALI0F10010g

201. PE phospholipase A2, lipid particle
   H2O [lipid particle] + phosphatidylethanolamine [lipid particle] + 13.0658 prot_Q6C282 [cytoplasm] => H+_p+1 [lipid particle] + fatty acid [lipid particle] + 1-acylglycerophosphoethanolamine [lipid particle]
   Genes: YALI0F10010g

202. lysoPE acyltransferase, lipid particle
   1-acylglycerophosphoethanolamine [lipid particle] + acyl-CoA [lipid particle] + 0.00166605 prot_Q6C8W4 [cytoplasm] => phosphatidylethanolamine [lipid particle] + coenzyme A [lipid particle]
   Genes: YALI0D16379g

203. biomass_C
   0.035251 ergosterol [cytoplasm] + 0.172773 L-valine [cytoplasm] + 0.943397 (1-3)-beta-D-glucan [cytoplasm] + 0.567939 L-alanine [cytoplasm] + 0.243866 L-glutamine [cytoplasm] + 0.235849 mannan [cytoplasm] + 23.09 ATP [cytoplasm] + 0.059363 UMP [cytoplasm] + 3.5e-05 phosphatidyl-L-serine [endoplasmic reticulum membrane] + 0.000234 triglyceride [lipid particle] + 7.5e-05 1-phosphatidyl-1D-myo-inositol [endoplasmic reticulum membrane] + 0.000237 phosphatidylethanolamine [lipid particle] + 0.000346 phosphatidylcholine [lipid particle] + 5.8e-05 phosphatidate [lipid particle] + 0.186531 L-aspartate [cytoplasm] + 0.509943 L-glycine [cytoplasm] + 0.00686 trehalose [cytoplasm] + 0.125563 L-arginine [cytoplasm] + 0.186498 L-asparagine [cytoplasm] + 23.09 H2O [cytoplasm] + 0.003029 zymosterol [cytoplasm] + 0.868358 chitin_H2O(C8H13NO5)n [cytoplasm] + 0.284699 L-serine [cytoplasm] + 0.003632 L-cysteine [cytoplasm] + 0.010436 dCMP [cytoplasm] + 0.009226 dGMP [cytoplasm] + 0.243904 L-glutamate [cytoplasm] + 0.010353 dTMP [cytoplasm] + 0.053881 L-histidine [cytoplasm] + 0.044232 L-methionine [cytoplasm] + 0.090566 L-isoleucine [cytoplasm] + 0.206372 L-proline [cytoplasm] + 0.210543 L-threonine [cytoplasm] + 0.002154 L-tryptophan [cytoplasm] + 0.19455 L-leucine [cytoplasm] + 0.275005 L-lysine [cytoplasm] + 0.082571 L-phenylalanine [cytoplasm] + 0.055401 AMP [cytoplasm] + 0.01007 dAMP [cytoplasm] + 0.050871 GMP [cytoplasm] + 0.05721 CMP [cytoplasm] + 0.02 sulphate [cytoplasm] + 0.041282 L-tyrosine [cytoplasm] => 23.09 H+_p+1 [cytoplasm] + biomass [cytoplasm] + 23.09 ADP [cytoplasm] + 23.09 phosphate [cytoplasm]

204. newBiom
   0.00069 ergosterol [cytoplasm] + 0.26216 L-valine [cytoplasm] + 1.12434 (1-3)-beta-D-glucan [cytoplasm] + 0.45457 L-alanine [cytoplasm] + 0.10443 L-glutamine [cytoplasm] + 0.80045 mannan [cytoplasm] + 17.05 ATP [cytoplasm] + 0.05953 UMP [cytoplasm] + 0.0019 phosphatidyl-L-serine [endoplasmic reticulum membrane] + 0.059 triglyceride [lipid particle] + 0.004777 1-phosphatidyl-1D-myo-inositol [endoplasmic reticulum membrane] + 0.0038 phosphatidylethanolamine [lipid particle] + 0.0057 phosphatidylcholine [lipid particle] + 0.000943 phosphatidate [lipid particle] + 0.29476 L-aspartate [cytoplasm] + 0.28772 L-glycine [cytoplasm] + 0.02814 trehalose [cytoplasm] + 0.15922 L-arginine [cytoplasm] + 0.10076 L-asparagine [cytoplasm] + 17.05 H2O [cytoplasm] + 0.00149 zymosterol [cytoplasm] + 0.18369 L-serine [cytoplasm] + 0.00654 L-cysteine [cytoplasm] + 0.00238 dCMP [cytoplasm] + 0.00238 dGMP [cytoplasm] + 0.29902 L-glutamate [cytoplasm] + 0.00357 dTMP [cytoplasm] + 0.51372 glycogen [cytoplasm] + 0.06569 L-histidine [cytoplasm] + 0.05023 L-methionine [cytoplasm] + 0.19092 L-isoleucine [cytoplasm] + 0.16318 L-proline [cytoplasm] + 0.18964 L-threonine [cytoplasm] + 0.02814 L-tryptophan [cytoplasm] + 0.29367 L-leucine [cytoplasm] + 0.28356 L-lysine [cytoplasm] + 0.13267 L-phenylalanine [cytoplasm] + 0.04558 AMP [cytoplasm] + 0.00357 dAMP [cytoplasm] + 0.04558 GMP [cytoplasm] + 0.04429 CMP [cytoplasm] + 0.01982 sulphate [cytoplasm] + 0.10106 L-tyrosine [cytoplasm] + 1.27213 prot_Q6CCJ7 [cytoplasm] => 17.05 H+_p+1 [cytoplasm] + biomass [cytoplasm] + 17.05 ADP [cytoplasm] + 17.05 phosphate [cytoplasm]
   Genes: YALI0C08811g

205. 1-acyl-sn-gylcerol-3-phosphate acyltransferase
   acyl-CoA [lipid particle] + 1-acyl-sn-glycerol 3-phosphate [lipid particle] + 0.00161707 prot_Q6C282 [cytoplasm] => phosphatidate [lipid particle] + coenzyme A [lipid particle]
   Genes: YALI0F10010g

206. usage_prot_Q6C284
   => prot_Q6C284  (cytoplasm)
   Genes: YALI0F09966g

207. usage_prot_Q6C296
   => prot_Q6C296  (cytoplasm)
   Genes: YALI0F09625g

208. usage_prot_Q6C297
   => prot_Q6C297  (cytoplasm)
   Genes: YALI0F09603g

209. usage_prot_Q6C299
   => prot_Q6C299  (cytoplasm)
   Genes: YALI0F09559g

210. usage_prot_Q6C2A4
   => prot_Q6C2A4  (cytoplasm)
   Genes: YALI0F09449g

211. usage_prot_Q6C2A7
   => prot_Q6C2A7  (cytoplasm)
   Genes: YALI0F09405g

212. usage_prot_Q6C2B0
   prot_pool => prot_Q6C2B0  (cytoplasm)
   Genes: YALI0F09339g

213. UMP kinase
   UMP [nucleus] + ATP [nucleus] + 0.0304595 prot_Q6C2B0 [cytoplasm] => UDP [nucleus] + ADP [nucleus]
   Genes: YALI0F09339g

214. UMP kinase (reversible)
   UDP [nucleus] + ADP [nucleus] + 3.7102 prot_Q6C2B0 [cytoplasm] => UMP [nucleus] + ATP [nucleus]
   Genes: YALI0F09339g

215. uridylate kinase (dUMP)
   dUMP [nucleus] + ATP [nucleus] + 1.13961 prot_Q6C2B0 [cytoplasm] => dUDP [nucleus] + ADP [nucleus]
   Genes: YALI0F09339g

216. uridylate kinase (dUMP) (reversible)
   dUDP [nucleus] + ADP [nucleus] + 3.98176 prot_Q6C2B0 [cytoplasm] => dUMP [nucleus] + ATP [nucleus]
   Genes: YALI0F09339g

217. usage_prot_Q6C2B3
   => prot_Q6C2B3  (cytoplasm)
   Genes: YALI0F09273g

218. usage_prot_Q6C2B4
   => prot_Q6C2B4  (cytoplasm)
   Genes: YALI0F09251g

219. usage_prot_Q6C2B5
   => prot_Q6C2B5  (cytoplasm)
   Genes: YALI0F09229g

220. usage_prot_Q6C2C1
   => prot_Q6C2C1  (cytoplasm)
   Genes: YALI0F09097g

221. usage_prot_Q6C2D8
   => prot_Q6C2D8  (cytoplasm)
   Genes: YALI0F08723g

222. usage_prot_Q6C2D9
   => prot_Q6C2D9  (cytoplasm)
   Genes: YALI0F08701g

223. usage_prot_Q6C2E3
   => prot_Q6C2E3  (cytoplasm)
   Genes: YALI0F08613g

224. usage_prot_Q6C2F2
   => prot_Q6C2F2  (cytoplasm)
   Genes: YALI0F08415g

225. usage_prot_Q6C2F8
   => prot_Q6C2F8  (cytoplasm)
   Genes: YALI0F08283g

226. NAD diphosphatase
   NAD [peroxisome] + H2O [peroxisome] + 2.01417 prot_Q6C2F8 [cytoplasm] => 2 H+_p+1 [peroxisome] + AMP [peroxisome] + NMN [peroxisome]
   Genes: YALI0F08283g

227. usage_prot_Q6C2F9
   => prot_Q6C2F9  (cytoplasm)
   Genes: YALI0F08217g

228. usage_prot_Q6C2G0
   => prot_Q6C2G0  (cytoplasm)
   Genes: YALI0F08195g

229. usage_prot_Q6C2G3
   prot_pool => prot_Q6C2G3  (cytoplasm)
   Genes: YALI0F08129g

230. usage_prot_Q6C2G6
   prot_pool => prot_Q6C2G6  (cytoplasm)
   Genes: YALI0F08063g

231. usage_prot_Q6C2H6
   => prot_Q6C2H6  (cytoplasm)
   Genes: YALI0F07821g

232. usage_prot_Q6C2I1
   => prot_Q6C2I1  (cytoplasm)
   Genes: YALI0F07711g

233. usage_prot_Q6C2K7
   => prot_Q6C2K7  (cytoplasm)
   Genes: YALI0F07062g

234. usage_prot_Q6C2K9
   prot_pool => prot_Q6C2K9  (cytoplasm)
   Genes: YALI0F07018g

235. usage_prot_Q6C2L0
   prot_pool => prot_Q6C2L0  (cytoplasm)
   Genes: YALI0F06974g

236. usage_prot_Q6C2L4
   prot_pool => prot_Q6C2L4  (cytoplasm)
   Genes: YALI0F06842g

237. usage_prot_Q6C2L5
   => prot_Q6C2L5  (cytoplasm)
   Genes: YALI0F06820g

238. usage_prot_Q6C2L7
   => prot_Q6C2L7  (cytoplasm)
   Genes: YALI0F06776g

239. usage_prot_Q6C2M0
   => prot_Q6C2M0  (cytoplasm)
   Genes: YALI0F06710g

240. usage_prot_Q6C2M6
   => prot_Q6C2M6  (cytoplasm)
   Genes: YALI0F06578g

241. usage_prot_Q6C2N1
   => prot_Q6C2N1  (cytoplasm)
   Genes: YALI0F06468g

242. usage_prot_Q6C2N3
   => prot_Q6C2N3  (cytoplasm)
   Genes: YALI0F06424g

243. usage_prot_Q6C2Q4
   => prot_Q6C2Q4  (cytoplasm)
   Genes: YALI0F05984g

244. usage_prot_Q6C2Q5
   => prot_Q6C2Q5  (cytoplasm)
   Genes: YALI0F05962g

245. usage_prot_Q6C2Q9
   => prot_Q6C2Q9  (cytoplasm)
   Genes: YALI0F05874g

246. usage_prot_Q6C2S1
   => prot_Q6C2S1  (cytoplasm)
   Genes: YALI0F05632g

247. usage_prot_Q6C2S2
   => prot_Q6C2S2  (cytoplasm)
   Genes: YALI0F05610g

248. usage_prot_Q6C2S7
   => prot_Q6C2S7  (cytoplasm)
   Genes: YALI0F05500g

249. usage_prot_Q6C2T9
   => prot_Q6C2T9  (cytoplasm)
   Genes: YALI0F05214g

250. usage_prot_Q6C2U0
   => prot_Q6C2U0  (cytoplasm)
   Genes: YALI0F05192g

251. usage_prot_Q6C2U7
   => prot_Q6C2U7  (cytoplasm)
   Genes: YALI0F05038g

252. usage_prot_Q6C2V6
   => prot_Q6C2V6  (cytoplasm)
   Genes: YALI0F04774g

253. usage_prot_Q6C2W9
   => prot_Q6C2W9  (cytoplasm)
   Genes: YALI0F04444g

254. usage_prot_Q6C2X2
   => prot_Q6C2X2  (cytoplasm)
   Genes: YALI0F04378g

255. usage_prot_Q6C2Y0
   => prot_Q6C2Y0  (cytoplasm)
   Genes: YALI0F04169g

256. usage_prot_Q6C2Y3
   prot_pool => prot_Q6C2Y3  (cytoplasm)
   Genes: YALI0F04103g

257. usage_prot_Q6C2Y4
   prot_pool => prot_Q6C2Y4  (cytoplasm)
   Genes: YALI0F04095g

258. usage_prot_Q6C2Y8
   => prot_Q6C2Y8  (cytoplasm)
   Genes: YALI0F04015g

259. usage_prot_Q6C2Z8
   => prot_Q6C2Z8  (cytoplasm)
   Genes: YALI0F03795g

260. usage_prot_Q6C300
   prot_pool => prot_Q6C300  (cytoplasm)
   Genes: YALI0F03751g

261. usage_prot_Q6C307
   => prot_Q6C307  (cytoplasm)
   Genes: YALI0F03597g

262. usage_prot_Q6C309
   => prot_Q6C309  (cytoplasm)
   Genes: YALI0F03567g

263. usage_prot_Q6C325
   => prot_Q6C325  (cytoplasm)
   Genes: YALI0F03201g

264. usage_prot_Q6C326
   => prot_Q6C326  (cytoplasm)
   Genes: YALI0F03179g

265. usage_prot_Q6C335
   prot_pool => prot_Q6C335  (cytoplasm)
   Genes: YALI0F02959g

266. usage_prot_Q6C336
   => prot_Q6C336  (cytoplasm)
   Genes: YALI0F02937g

267. usage_prot_Q6C338
   => prot_Q6C338  (cytoplasm)
   Genes: YALI0F02893g

268. usage_prot_Q6C340
   => prot_Q6C340  (cytoplasm)
   Genes: YALI0F02849g

269. usage_prot_Q6C350
   => prot_Q6C350  (cytoplasm)
   Genes: YALI0F02629g

270. usage_prot_Q6C354
   => prot_Q6C354  (cytoplasm)
   Genes: YALI0F02497g

271. usage_prot_Q6C363
   prot_pool => prot_Q6C363  (cytoplasm)
   Genes: YALI0F02299g

272. usage_prot_Q6C387
   => prot_Q6C387  (cytoplasm)
   Genes: YALI0F01771g

273. usage_prot_Q6C391
   prot_pool => prot_Q6C391  (cytoplasm)
   Genes: YALI0F01672g

274. usage_prot_Q6C399
   => prot_Q6C399  (cytoplasm)
   Genes: YALI0F01496g

275. usage_prot_Q6C3A6
   prot_pool => prot_Q6C3A6  (cytoplasm)
   Genes: YALI0F01254g

276. usage_prot_Q6C3A8
   => prot_Q6C3A8  (cytoplasm)
   Genes: YALI0F01210g

277. usage_prot_Q6C3B4
   prot_pool => prot_Q6C3B4  (cytoplasm)
   Genes: YALI0F01078g

278. usage_prot_Q6C3E0
   => prot_Q6C3E0  (cytoplasm)
   Genes: YALI0F00506g

279. usage_prot_Q6C3E1
   => prot_Q6C3E1  (cytoplasm)
   Genes: YALI0F00484g

280. usage_prot_Q6C3E2
   => prot_Q6C3E2  (cytoplasm)
   Genes: YALI0F00462g

281. usage_prot_Q6C3E5
   => prot_Q6C3E5  (cytoplasm)
   Genes: YALI0F00396g

282. usage_prot_Q6C3G2
   prot_pool => prot_Q6C3G2  (cytoplasm)
   Genes: YALI0E35156g

283. usage_prot_Q6C3H5
   => prot_Q6C3H5  (cytoplasm)
   Genes: YALI0E34793g

284. usage_prot_Q6C3H7
   => prot_Q6C3H7  (cytoplasm)
   Genes: YALI0E34749g

285. usage_prot_Q6C3I0
   prot_pool => prot_Q6C3I0  (cytoplasm)
   Genes: YALI0E34672g

286. usage_prot_Q6C3J7
   => prot_Q6C3J7  (cytoplasm)
   Genes: YALI0E34265g

287. usage_prot_Q6C3K1
   => prot_Q6C3K1  (cytoplasm)
   Genes: YALI0E34155g

288. usage_prot_Q6C3K2
   prot_pool => prot_Q6C3K2  (cytoplasm)
   Genes: YALI0E34133g

289. usage_prot_Q6C3K7
   => prot_Q6C3K7  (cytoplasm)
   Genes: YALI0E34037g

290. usage_prot_Q6C3L0
   => prot_Q6C3L0  (cytoplasm)
   Genes: YALI0E33957g

291. usage_prot_Q6C3L7
   prot_pool => prot_Q6C3L7  (cytoplasm)
   Genes: YALI0E33774g

292. usage_prot_Q6C3M8
   => prot_Q6C3M8  (cytoplasm)
   Genes: YALI0E33517g

293. usage_prot_Q6C3M9
   => prot_Q6C3M9  (cytoplasm)
   Genes: YALI0E33495g

294. usage_prot_Q6C3P7
   => prot_Q6C3P7  (cytoplasm)
   Genes: YALI0E33143g

295. usage_prot_Q6C3P9
   prot_pool => prot_Q6C3P9  (cytoplasm)
   Genes: YALI0E33099g

296. usage_prot_Q6C3Q2
   => prot_Q6C3Q2  (cytoplasm)
   Genes: YALI0E33033g

297. usage_prot_Q6C3R1
   prot_pool => prot_Q6C3R1  (cytoplasm)
   Genes: YALI0E32791g

298. usage_prot_Q6C3R2
   => prot_Q6C3R2  (cytoplasm)
   Genes: YALI0E32769g

299. usage_prot_Q6C3S3
   => prot_Q6C3S3  (cytoplasm)
   Genes: YALI0E32527g

300. usage_prot_Q6C3T1
   => prot_Q6C3T1  (cytoplasm)
   Genes: YALI0E32351g

301. usage_prot_Q6C3U4
   => prot_Q6C3U4  (cytoplasm)
   Genes: YALI0E32065g

302. usage_prot_Q6C3U6
   => prot_Q6C3U6  (cytoplasm)
   Genes: YALI0E32035g

303. usage_prot_Q6C3X3
   prot_pool => prot_Q6C3X3  (cytoplasm)
   Genes: YALI0E31515g

304. usage_prot_Q6C3X5
   prot_pool => prot_Q6C3X5  (cytoplasm)
   Genes: YALI0E31471g

305. usage_prot_Q6C3Z3
   => prot_Q6C3Z3  (cytoplasm)
   Genes: YALI0E31086g

306. usage_prot_Q6C3Z4
   => prot_Q6C3Z4  (cytoplasm)
   Genes: YALI0E31064g

307. usage_prot_Q6C3Z7
   => prot_Q6C3Z7  (cytoplasm)
   Genes: YALI0E31009g

308. usage_prot_Q6C3Z9
   => prot_Q6C3Z9  (cytoplasm)
   Genes: YALI0E30965g

309. succinyl-CoA:acetate CoA transferase
   succinyl-CoA [mitochondrion] + acetate [mitochondrion] + 7.06877 prot_Q6C3Z9 [cytoplasm] => acetyl-CoA [mitochondrion] + succinate [mitochondrion]
   Genes: YALI0E30965g

310. succinyl-CoA:acetate CoA transferase (reversible)
   acetyl-CoA [mitochondrion] + succinate [mitochondrion] + 2.22111 prot_Q6C3Z9 [cytoplasm] => succinyl-CoA [mitochondrion] + acetate [mitochondrion]
   Genes: YALI0E30965g